MYb535 (Mvgnu/glyclact): Methylglyoxal Metabolism
Organism: an organism or community that the file does not name
7 reactions and 10 genes.
The model file names no subsystems; reactions are grouped by the subsystem or pathway that their identifiers have in BiGG, VMH, KEGG or MetaCyc, so a group may be only a fragment of its pathway.

1. Aminoacetone:oxygen oxidoreductase(deaminating)(flavin-containing), EC 1.4.3.21, 1.4.3.4, 1.4.3.6
   Aminoacetone + H2O + O2 → Hydrogen peroxide + Methylglyoxal + Ammonium  (cytosol)
   Rhea 28186, 28187; KEGG R02529; MetaNetX MNXR95149

2. Aldose reductase (methylglyoxal), EC 1.1.1.-
   H+ + Methylglyoxal + NADPH → Acetol cytosol + NADP+  (cytosol)
   Genes: OHGILKNJ_00674 or OHGILKNJ_01230 or OHGILKNJ_02059 or OHGILKNJ_02388 or OHGILKNJ_03924
   Rhea 27986, 27987; KEGG R02528; MetaNetX MNXR95788

3. Glyoxalase III, EC 4.2.1.130
   H2O + Methylglyoxal → H+ + D-Lactate  (cytosol)
   Genes: OHGILKNJ_02745
   Rhea 27754, 27755; KEGG R09796; MetaNetX MNXR100354

4. D-Lactaldehyde:NAD+ 1-oxidoreductase, EC 1.1.1.78, 1.1.1.79
   H+ + Methylglyoxal + NADH → D-Lactaldehyde + NAD+  (cytosol)
   Genes: OHGILKNJ_04016
   Rhea 24528, 24529; KEGG R02527; MetaNetX MNXR101008

5. Lactoylglutathione lyase, EC 4.4.1.5
   Reduced glutathione + Methylglyoxal → (R)-S-Lactoylglutathione  (cytosol)
   Genes: OHGILKNJ_04452
   Rhea 19069, 19070; KEGG R02530; MetaNetX MNXR100355

6. Hydroxyacylglutathione hydrolase, EC 3.1.2.6
   H2O + (R)-S-Lactoylglutathione → Reduced glutathione + H+ + D-Lactate  (cytosol)
   Genes: OHGILKNJ_01275
   Rhea 25245, 25246; KEGG R01736; MetaNetX MNXR100353

7. Methylglyoxal synthase, EC 4.2.3.3
   Dihydroxyacetone phosphate → Methylglyoxal + Phosphate  (cytosol)
   Genes: OHGILKNJ_02954 (can also be spontaneous)
   Rhea 17937, 17938; KEGG R01016; MetaNetX MNXR101551